One subsystem of Gut microbiome atlas model msp_0278, a genome-scale metabolic model of Erysipelotrichaceae bacterium 3 1 53 (metagenomic species pangenome msp_0278): 6 reactions.
The model file names no subsystems; reactions are grouped by the subsystem or pathway that their identifiers have in BiGG, VMH, KEGG or MetaCyc, so a group may be only a fragment of its pathway.

1. glutathione:NADP+ oxidoreductase, EC 1.6.4.2, 1.8.1.7
   NADPH + H+ + Oxidized glutathione → NADP + 2 GSH  (cytosol)

2. glutathione hydralase (periplasmic), EC 2.3.2.2, 3.4.11.4
   H2O + GSH ⇌ L-Glutamate + Cys-Gly  (cytosol)

3. membrane alanyl aminopeptidase, EC 3.4.11.2, 3.4.11.1, 3.4.11.23, 3.4.13.3
   H2O + Cys-Gly ⇌ Glycine + L-Cysteine  (cytosol)

4. (5-Glutamyl)-peptide:amino-acid 5-glutamyltransferase, EC 2.3.2.2
   GSH + L-Amino acid ⇌ Cys-Gly + (5-L-Glutamyl)-L-amino acid  (cytosol)

5. 2'-deoxyribonucleoside-diphosphate:tryparedoxin-disulfide, EC 1.17.4.1
   H2O + 2'-Deoxyribonucleoside diphosphate + Tryparedoxin disulfide → 2 H+ + Ribonucleoside diphosphate + Tryparedoxin  (cytosol)

6. 2'-deoxyribonucleoside-diphosphate:trypanothione-disulfide, EC 1.17.4.1
   TSH + Ribonucleoside diphosphate → H2O + TSST + 2'-Deoxyribonucleoside diphosphate  (cytosol)

Subsystem: Glutathione metabolism